Psychrobacter_sp__S18_bc14__testmultiplegenomes_RAST_fbamodel_SEED_model (TheMEMOLab/SalmonMicrobialGenomeAtlas_SMGA): Vitamin B6 metabolism
Organism: Psychrobacter sp.
9 reactions and 13 genes.
The model file names no subsystems; reactions are grouped by the subsystem or pathway that their identifiers have in BiGG, VMH, KEGG or MetaCyc, so a group may be only a fragment of its pathway.

1. pyridoxine 5'-phosphate synthase (rxn04070_c0), EC 2.6.99.2
   1-deoxy-D-xylulose5-phosphate + 3-Amino-2-oxopropyl phosphate => 2 H2O + Phosphate + H+ + Pyridoxine phosphate  (cytosol_0)
   Genes: Psychrobacter_sp._S18_bc14__testmultiplegenomes.RAST.CDS.2686

2. Pyridoxine 5-phosphate:oxygen oxidoreductase (deaminating) (rxn00209_c0), EC 1.4.3.5
   O2 + Pyridoxine phosphate => Pyridoxal phosphate + H2O2  (cytosol_0)
   Genes: Psychrobacter_sp._S18_bc14__testmultiplegenomes.RAST.CDS.345

3. Pyridoxamine-5'-phosphate:oxygen oxidoreductase (deaminating) (rxn00208_c0), EC 1.4.3.5
   H2O + O2 + Pyridoxamine phosphate => NH3 + Pyridoxal phosphate + H2O2  (cytosol_0)
   Genes: Psychrobacter_sp._S18_bc14__testmultiplegenomes.RAST.CDS.345

4. NAD-dependent threonine 4-phosphate dehydrogenase (rxn03951_c0), EC 1.1.1.262
   NAD + 4-(Phosphonooxy)-threonine <=> NADH + H+ + 2-Amino-3-oxo-4-phosphonooxybutyrate  (cytosol_0)
   Genes: Psychrobacter_sp._S18_bc14__testmultiplegenomes.RAST.CDS.455 or Psychrobacter_sp._S18_bc14__testmultiplegenomes.RAST.CDS.454

5. Pyridoxine:NADP+ 4-oxidoreductase (rxn01249_c0), EC 1.1.1.65
   NADP + Pyridoxol <=> NADPH + H+ + Pyridoxal  (cytosol_0)
   Genes: Psychrobacter_sp._S18_bc14__testmultiplegenomes.RAST.CDS.937 or Psychrobacter_sp._S18_bc14__testmultiplegenomes.RAST.CDS.938

6. ATP:pyridoxal 5'-phosphotransferase (rxn00124_c0), EC 2.7.1.35
   ATP + Pyridoxal => H+ + ADP + Pyridoxal phosphate  (cytosol_0)
   Genes: unknown gene

7. 4-phospho-D-erythronate:NAD+ 2-oxidoreductase (rxn02939_c0), EC 1.1.1.290
   NAD + 4-Phosphoerythronate <=> NADH + H+ + 2-Oxo-3-hydroxy-4-phosphobutanoate  (cytosol_0)
   Genes: Psychrobacter_sp._S18_bc14__testmultiplegenomes.RAST.CDS.2805 or Psychrobacter_sp._S18_bc14__testmultiplegenomes.RAST.CDS.2804

8. O-Phospho-4-hydroxy-L-threonine:2-oxoglutarate aminotransferase (rxn03445_c0), EC 2.6.1.52
   2-Oxoglutarate + 4-(Phosphonooxy)-threonine <=> L-Glutamate + 2-Oxo-3-hydroxy-4-phosphobutanoate  (cytosol_0)
   Genes: Psychrobacter_sp._S18_bc14__testmultiplegenomes.RAST.CDS.497 or Psychrobacter_sp._S18_bc14__testmultiplegenomes.RAST.CDS.496 or Psychrobacter_sp._S18_bc14__testmultiplegenomes.RAST.CDS.495

9. O-Phospho-4-hydroxy-L-threonine phospho-lyase (adding water) (rxn03446_c0), EC 4.2.3.1
   H2O + 4-(Phosphonooxy)-threonine => Phosphate + 4-Hydroxy-L-threonine  (cytosol_0)
   Genes: Psychrobacter_sp._S18_bc14__testmultiplegenomes.RAST.CDS.2306 or Psychrobacter_sp._S18_bc14__testmultiplegenomes.RAST.CDS.2307